Pseudomonas_fluorescens_SBW25_SEED_model (auz107/DS_Lab): Pentose phosphate pathway
Organism: Pseudomonas fluorescens
19 reactions and 25 genes.
The model file names no subsystems; reactions are grouped by the subsystem or pathway that their identifiers have in BiGG, VMH, KEGG or MetaCyc, so a group may be only a fragment of its pathway.

1. beta-D-Glucose-6-phosphate:NADP+ 1-oxoreductase, EC 1.1.1.49
   NADP + beta-D-Glucose 6-phosphate <-> 6-phospho-D-glucono-1-5-lactone + NADPH + H+  (cytosol_0)
   Genes: kb|g.392.peg.4612 or kb|g.392.peg.2742

2. 6-Phospho-D-glucono-1,5-lactone lactonohydrolase, EC 3.1.1.31
   6-phospho-D-glucono-1-5-lactone + H2O -> 6-Phospho-D-gluconate + H+  (cytosol_0)
   Genes: kb|g.392.peg.4514

3. 6-Phospho-D-gluconate hydro-lyase, EC 4.2.1.12
   6-Phospho-D-gluconate -> H2O + 2-Keto-3-deoxy-6-phosphogluconate  (cytosol_0)
   Genes: kb|g.392.peg.4228

4. 2-dehydro-3-deoxy-D-gluconate-6-phosphate, EC 4.1.2.14
   2-Keto-3-deoxy-6-phosphogluconate <-> Pyruvate + Glyceraldehyde3-phosphate  (cytosol_0)
   Genes: kb|g.392.peg.4360 and kb|g.392.peg.4360

5. Sedoheptulose-7-phosphate:D-glyceraldehyde-3-phosphate, EC 2.2.1.1
   Glyceraldehyde3-phosphate + Sedoheptulose7-phosphate <-> D-Xylulose5-phosphate + ribose-5-phosphate  (cytosol_0)
   Genes: kb|g.392.peg.3940 or kb|g.392.peg.5738 or kb|g.392.peg.3394 or kb|g.392.peg.3215

6. ATP:D-ribose 5-phosphotransferase, EC 2.7.1.15
   ATP + D-Ribose <-> ADP + ribose-5-phosphate  (cytosol_0)
   Genes: kb|g.392.peg.3887

7. ATP:D-ribose-5-phosphate pyrophosphotransferase, EC 2.7.6.1
   ATP + ribose-5-phosphate <-> PRPP + AMP  (cytosol_0)
   Genes: kb|g.392.peg.6200

8. D-Ribose-5-phosphate ketol-isomerase, EC 5.3.1.6
   ribose-5-phosphate <-> D-Ribulose5-phosphate  (cytosol_0)
   Genes: kb|g.392.peg.5763

9. D-Ribulose-5-phosphate 3-epimerase, EC 5.1.3.1
   D-Ribulose5-phosphate <-> D-Xylulose5-phosphate  (cytosol_0)
   Genes: kb|g.392.peg.5413

10. Sedoheptulose-7-phosphate:D-glyceraldehyde-3-phosphate, EC 2.2.1.2
   Glyceraldehyde3-phosphate + Sedoheptulose7-phosphate <-> D-fructose-6-phosphate + D-Erythrose4-phosphate  (cytosol_0)
   Genes: kb|g.392.peg.499 or kb|g.392.peg.3435 or kb|g.392.peg.1952

11. ATP:2-dehydro-3-deoxy-D-gluconate 6-phosphotransferase, EC 2.7.1.45
   2-keto-3-deoxygluconate + ATP <-> ADP + 2-Keto-3-deoxy-6-phosphogluconate  (cytosol_0)
   Genes: kb|g.392.peg.2362

12. 6-Phospho-D-gluconate:NADP+ 2-oxidoreductase (decarboxylating), EC 1.1.1.44
   6-Phospho-D-gluconate + NADP -> NADPH + D-Ribulose5-phosphate + CO2  (cytosol_0)
   Genes: kb|g.392.peg.2733

13. ATP:D-Gluconate 6-phosphotransferase, EC 2.7.1.12
   ATP + GLCN <-> 6-Phospho-D-gluconate + ADP  (cytosol_0)
   Genes: kb|g.392.peg.4584

14. Deoxyribokinase, EC 2.7.1.15
   ADP + deoxyribose-5-phosphate <-> ATP + Thyminose  (cytosol_0)
   Genes: kb|g.392.peg.3887

15. beta-D-Glucose:NAD+ 1-oxoreductase, EC 1.1.1.47
   NAD + beta-D-Glucose <-> NADH + H+ + Gluconolactone  (cytosol_0)
   Genes: kb|g.392.peg.2334 or kb|g.392.peg.1903

16. D-Glucono-1,5-lactone lactonohydrolase, EC 3.1.1.17
   H2O + Gluconolactone -> H+ + GLCN  (cytosol_0)
   Genes: kb|g.392.peg.2316

17. D-gluconate:NADP+ oxidoreductase, EC 1.1.1.215
   NADP + GLCN <-> 2-Dehydro-D-gluconate + NADPH + H+  (cytosol_0)
   Genes: kb|g.392.peg.343

18. D-Gluconate:(acceptor) 2-oxidoreductase, EC 1.1.99.3
   FAD + GLCN <-> FADH2 + 2-Dehydro-D-gluconate  (cytosol_0)
   Genes: kb|g.392.peg.2582 or kb|g.392.peg.2710

19. beta-D-Glucose:NADP+ 1-oxoreductase, EC 1.1.1.47
   beta-D-Glucose + NADP <-> NADPH + H+ + Gluconolactone  (cytosol_0)
   Genes: kb|g.392.peg.2334 or kb|g.392.peg.1903